bin_155 (David-Lee86/min-com-choc): adenine salvage
Organism: an organism or community that the file does not name
3 reactions and 8 genes.

1. adenine deaminase
   H+ + H2O + adenine => ammonium + hypoxanthine  (cytosol)
   Genes: (bin_155_contig567_2440_2844_+) or (bin_155_contig567_2883_3353_+)

2. IMP:pyrophosphate phosphoribosyltransferase
   hypoxanthine + 5-phospho-α-D-ribose 1-diphosphate => IMP + diphosphate  (cytosol)
   Genes: (bin_155_contig485_8729_9082_+) or (bin_155_contig150_964_1143_-) or (bin_155_contig206_2_364_+) or (bin_155_contig150_542_673_-) or (bin_155_contig485_8442_8615_+) or (bin_155_contig150_797_949_-)

3. AMP:pyrophosphate phosphoribosyltransferase
   adenine + 5-phospho-α-D-ribose 1-diphosphate => AMP + diphosphate  (cytosol)

Genes: bin_155_contig567_2440_2844_+, bin_155_contig567_2883_3353_+, bin_155_contig485_8729_9082_+, bin_155_contig150_964_1143_-, bin_155_contig206_2_364_+, bin_155_contig150_542_673_-, bin_155_contig485_8442_8615_+, bin_155_contig150_797_949_-